One subsystem of 28091.9 (emmamglass/PATHGENN), a genome-scale metabolic model of Neisseria weaveri: 22 reactions and 28 genes.
The model file names no subsystems; reactions are grouped by the subsystem or pathway that their identifiers have in BiGG, VMH, KEGG or MetaCyc, so a group may be only a fragment of its pathway.
Identifiers like kal:KALB_1452 are KEGG genes, often of other species, which seem to stand in for this genome's matching genes.

1. Anaerobic Cobalt Chelatase, EC 4.99.1.3
   Co2+ + Sirohydrochlorin <-> Cobalt-precorrin 2 + 2 H+  (cytosol)
   Genes: kal:KALB_1452

2. CobT, EC 2.4.2.21
   Dimethylbenzimidazole + Nicotinate ribonucleotide <-> Niacin + alpha-Ribazole 5'-phosphate + H+  (cytosol)
   Genes: bpl:BURPS1106A_1037 or bpsa:BBU_1201

3. alpha-ribazole 5-phosphate phosphatase, EC 3.1.3.73
   H2O + alpha-Ribazole 5'-phosphate -> alpha-Ribazole + Phosphate  (cytosol)
   Genes: kre:GWK63_00375

4. S-Adenosyl-L-Methionine:Cobalt-Precorrin-5B (C1)-Methyltransferase, EC 2.1.1.195
   Cobalt-precorrin 5B + S-Adenosyl-L-methionine <-> Cobalt-precorrin 6 + S-Adenosyl-homocysteine + H+  (cytosol)
   Genes: fpa:FPR_29210 or pth:PTH_0951 or fpr:FP2_02770

5. Uroporphyrinogen Methyltransferase, EC 2.1.1.107
   2 S-Adenosyl-L-methionine + UroporphyrinogenIII <-> Precorrin 2 + 2 S-Adenosyl-homocysteine + H+  (cytosol)
   Genes: nmv:NITMOv2_1602 or nwe:SAMEA3174300_1068

6. S-Adenosyl-L-Methionine:1-Precorrin-6Y C5,15-Methyltransferase (C-12-Decarboxylating), EC 2.1.1.132
   Precorrin 6B + 2 S-Adenosyl-L-methionine <-> Precorrin 8 + CO2 + 2 S-Adenosyl-homocysteine + 2 H+  (cytosol)
   Genes: mbry:B1812_19510

7. Ferroxidase, Iron Ii:Oxygen Oxidoreductase, EC 1.16.3.1
   4 Fe2+ + O2 + 4 H+ <-> 4 fe3 + 2 H2O  (cytosol)
   Genes: nwe:SAMEA3174300_0973 or shum:STHU_50010 or nwe:SAMEA3174300_0974

8. Hydrogenobyrinic-Acid-A,C-Diamide:Cobalt Cobalt-Ligase (Adp-Forming), EC 6.6.1.2
   Hydrogenobyrinate diamide + H2O + ATP + Co2+ <-> Cob(II)yrinate diamide + ADP + Phosphate + 5 H+  (cytosol)
   Genes: xba:C7S18_23995

9. (S)-4-Amino-5-oxopentanoate 4,5-aminomutase, EC 5.4.3.8
   L-Glutamate1-semialdehyde <-> 5-Aminolevulinate  (cytosol)
   Genes: nwe:SAMEA3174300_1789 or nfa:NFA_14400

10. 5-Aminolevulinate hydro-lyase(adding 5-aminolevulinate and, EC 4.2.1.24
   2 5-Aminolevulinate -> Porphobilinogen + 2 H2O + H+  (cytosol)
   Genes: nwe:SAMEA3174300_0318

11. (4-[2-carboxyethyl]-3-[carboxymethyl]pyrrol-2-yl)methyltransferase (hydrolysing), EC 2.5.1.61, 4.3.1.8
   H2O + 4 Porphobilinogen -> 4 NH3 + Hydroxymethylbilane  (cytosol)
   Genes: nwe:SAMEA3174300_1066

12. Hydroxymethylbilane hydro-lyase(cyclizing), EC 4.2.1.75
   Hydroxymethylbilane <-> UroporphyrinogenIII + H2O  (cytosol)
   Genes: nwe:SAMEA3174300_1067 or nmv:NITMOv2_1602

13. Uroporphyrinogen Iii Decarboxylase, EC 4.1.1.37
   4 H+ + UroporphyrinogenIII -> 4 CO2 + CoproporphyrinogenIII  (cytosol)
   Genes: nwe:SAMEA3174300_0560

14. Coproporphyrinogen Iii Oxidase, EC 1.3.3.3
   CoproporphyrinogenIII + O2 + 2 H+ -> ProtoporphyrinogenIX + 2 H2O + 2 CO2  (cytosol)
   Genes: nwe:SAMEA3174300_0992

15. Coproporphyrinogen-Iii:S-Adenosyl-L-Methionine Oxidoreductase(Decarboxylating), EC 1.3.98.3, 1.3.99.22
   2 S-Adenosyl-L-methionine + CoproporphyrinogenIII <-> 2 CO2 + 2 L-Methionine + ProtoporphyrinogenIX + 2 5'-Deoxyadenosine  (cytosol)
   Genes: nwe:SAMEA3174300_0203 or dsf:UWK_01114

16. Atp-Dependent Ferredoxin:Protochlorophyllide-A 7,8-Oxidoreductase, EC 1.18.-.-, 1.3.7.7
   Protochlorophyllide + H2O + ATP + H+ <-> Chlorophyllide + ADP + Phosphate  (cytosol)
   Genes: cte:CT2150

17. Magnesium-protoporphyrin IX chelatase, EC 6.6.1.1
   Mg + Protoporphyrin + H2O + ATP <-> Mg-protoporphyrin IX + ADP + Phosphate + 3 H+  (cytosol)
   Genes: mka:MK0192 or pot:E2E27_07535

18. RXN-10642, EC 4.1.1.37
   UroporphyrinogenI + 4 H+ -> CoproporphyrinogenI + 4 CO2  (cytosol)
   Genes: nwe:SAMEA3174300_0560

19. ATP:cobinamide Cobeta-adenosyltransferase, EC 2.5.1.17
   Cobinamide + ATP <-> Adenosyl cobinamide + Triphosphate  (cytosol)
   Genes: tto:Thethe_02117

20. ATP:cob(I)yrinic acid-a,c-diamide Cobeta-adenosyltransferase, EC 2.5.1.17
   Cob(I)yrinate diamide + ATP <-> Adenosyl cobyrinate diamide + Triphosphate  (cytosol)
   Genes: tto:Thethe_02117

21. Atp:Cob(I)Alamin Co-Beta-Adenosyltransferase, EC 2.5.1.17
   Cbl + ATP <-> Calomide + Triphosphate  (cytosol)
   Genes: tto:Thethe_02117

22. FCLT, EC 4.99.1.1
   Protoporphyrin + Fe2+ <-> Heme + 2 H+  (cytosol)
   Genes: nwe:SAMEA3174300_0213

Genes: kal:KALB_1452, nwe:SAMEA3174300_1067, nmv:NITMOv2_1602, bpl:BURPS1106A_1037, bpsa:BBU_1201, fpa:FPR_29210, pth:PTH_0951, fpr:FP2_02770, nwe:SAMEA3174300_0318, nwe:SAMEA3174300_0992, kre:GWK63_00375, nwe:SAMEA3174300_1068, nwe:SAMEA3174300_0203, dsf:UWK_01114, nwe:SAMEA3174300_0973, shum:STHU_50010, nwe:SAMEA3174300_0974, xba:C7S18_23995, nwe:SAMEA3174300_1789, nfa:NFA_14400, cte:CT2150, mka:MK0192, pot:E2E27_07535, nwe:SAMEA3174300_0560, mbry:B1812_19510, nwe:SAMEA3174300_1066, tto:Thethe_02117, nwe:SAMEA3174300_0213

Subsystem: Porphyrin and chlorophyll metabolism